Cardiolipin Biosynthesis CL(20:4(5Z,8Z,11Z,14Z)/18:0/22:5(7Z,10Z,13Z,16Z,19Z)/18:1(9Z)) (SMP0319001)

Organism: Mus musculus
Category: Metabolite Pathway / Metabolic

Summary:
Cardiolipin (CL) is an important component of the inner mitochondrial membrane where it constitutes about 20% of the total lipid composition. It is essential for the optimal function of numerous enzymes that are involved in mitochondrial energy metabolism (Wikipedia). Cardiolipin biosynthesis occurs mainly in the mitochondria, but there also exists an alternative synthesis route for CDP-diacylglycerol that takes place in the endoplasmic reticulum. This second route may supplement this pathway. All membrane-localized enzymes are coloured dark green in the image. First, dihydroxyacetone phosphate (or glycerone phosphate) from glycolysis is used by the cytosolic enzyme glycerol-3-phosphate dehydrogenase [NAD(+)] to synthesize sn-glycerol 3-phosphate. Second, the mitochondrial outer membrane enzyme glycerol-3-phosphate acyltransferase esterifies an acyl-group to the sn-1 position of sn-glycerol 3-phosphate to form 1-acyl-sn-glycerol 3-phosphate (lysophosphatidic acid or LPA). Third, the enzyme 1-acyl-sn-glycerol-3-phosphate acyltransferase converts LPA into phosphatidic acid (PA or 1,2-diacyl-sn-glycerol 3-phosphate) by esterifying an acyl-group to the sn-2 position of the glycerol backbone. PA is then transferred to the inner mitochondrial membrane to continue cardiolipin synthesis. Fourth, magnesium-dependent phosphatidate cytidylyltransferase catalyzes the conversion of PA into CDP-diacylglycerol. Fifth, CDP-diacylglycerol--glycerol-3-phosphate 3-phosphatidyltransferase synthesizes phosphatidylglycerophosphate (PGP). Sixth, phosphatidylglycerophosphatase and protein-tyrosine phosphatase dephosphorylates PGP to form phosphatidylglycerol (PG). Last, cardiolipin synthase catalyzes the synthesis of cardiolipin by transferring a phosphatidyl group from a second CDP-diacylglycerol to PG. It requires a divalent metal cation cofactor.

Proteins:
Glycerol-3-phosphate dehydrogenase [NAD(+)], cytoplasmic (Gpd1, P13707); Glycerol-3-phosphate dehydrogenase [NAD(+)], cytoplasmic (Gpd1, Q5DTS5); 1-Acyl-sn-glycerol-3-phosphate acyltransferase epsilon (Agpat5, Q9D1E8); 1-acyl-sn-glycerol-3-phosphate acyltransferase epsilon (Agpat5, Q8CGN6); Phosphatidate cytidylyltransferase 2 (Cds2, Q99L43); Phosphatidate cytidylyltransferase 2 (Cds2, Q6NSU1); CDP-diacylglycerol--glycerol-3-phosphate 3-phosphatidyltransferase, mitochondrial (Pgs1, Q8BHF7); CDP-diacylglycerol--glycerol-3-phosphate 3-phosphatidyltransferase, mitochondrial (Pgs1, Q8R4R7); Phosphatidylglycerophosphatase and protein-tyrosine phosphatase 1 (Ptpmt1, Q66GT5); Phosphatidylglycerophosphatase and protein-tyrosine phosphatase 1 (Ptpmt1, Q9D622); Glycerol-3-phosphate acyltransferase; Cardiolipin synthase

Genes in the diagram:
Gpam, Crls1

Metabolites:
Arachidonyl-CoA; CDP-DG(20:4(5Z,8Z,11Z,14Z)/18:0); CDP-DG(22:5(7Z,10Z,13Z,16Z,19Z)/18:1(9Z)); Coenzyme A; Cytidine monophosphate; Cytidine triphosphate; Dihydroxyacetone phosphate; Glycerol 3-phosphate; Hydrogen Ion; LysoPA(20:4(5Z,8Z,11Z,14Z)/0:0); NAD; NADH; PA(20:4(5Z,8Z,11Z,14Z)/18:0); PG(16:0/16:0); PGP(20:4(5Z,8Z,11Z,14Z)/18:0); Phosphate; Pyrophosphate; Stearoyl-CoA; Water

Reactions among these elements:
1. Dihydroxyacetone phosphate + NADH => Glycerol 3-phosphate + NAD; catalysed by Glycerol-3-phosphate dehydrogenase [NAD(+)], cytoplasmic (Gpd1)
2. Arachidonyl-CoA + Glycerol 3-phosphate => Coenzyme A + LysoPA(20:4(5Z,8Z,11Z,14Z)/0:0); catalysed by Glycerol-3-phosphate acyltransferase (Gpam)
3. LysoPA(20:4(5Z,8Z,11Z,14Z)/0:0) + Stearoyl-CoA => PA(20:4(5Z,8Z,11Z,14Z)/18:0) + Coenzyme A; catalysed by 1-Acyl-sn-glycerol-3-phosphate acyltransferase epsilon (Agpat5)
4. Cytidine triphosphate + PA(20:4(5Z,8Z,11Z,14Z)/18:0) => Pyrophosphate + CDP-DG(20:4(5Z,8Z,11Z,14Z)/18:0); catalysed by Phosphatidate cytidylyltransferase 2 (Cds2)
5. CDP-DG(20:4(5Z,8Z,11Z,14Z)/18:0) + Glycerol 3-phosphate => PGP(20:4(5Z,8Z,11Z,14Z)/18:0) + Cytidine monophosphate; catalysed by CDP-diacylglycerol--glycerol-3-phosphate 3-phosphatidyltransferase, mitochondrial (Pgs1)

References:
PMID 3027100, PMID 3755721, PMID 3015943, PMID 1721057, PMID 16682971, PMID 16141072